Cardiolipin Biosynthesis CL(16:0/20:4(5Z,8Z,11Z,14Z)/22:6(4Z,7Z,10Z,13Z,16Z,19Z)/22:6(4Z,7Z,10Z,13Z,16Z,19Z)) (SMP0092815, PW093836)

Organism: Rattus norvegicus
Category: Metabolic

Summary:
Cardiolipin (CL) is an important component of the inner mitochondrial membrane where it constitutes about 20% of the total lipid composition. It is essential for the optimal function of numerous enzymes that are involved in mitochondrial energy metabolism (Wikipedia). Cardiolipin biosynthesis occurs mainly in the mitochondria, but there also exists an alternative synthesis route for CDP-diacylglycerol that takes place in the endoplasmic reticulum. This second route may supplement this pathway. All membrane-localized enzymes are coloured dark green in the image. First, dihydroxyacetone phosphate (or glycerone phosphate) from glycolysis is used by the cytosolic enzyme glycerol-3-phosphate dehydrogenase [NAD(+)] to synthesize sn-glycerol 3-phosphate. Second, the mitochondrial outer membrane enzyme glycerol-3-phosphate acyltransferase esterifies an acyl-group to the sn-1 position of sn-glycerol 3-phosphate to form 1-acyl-sn-glycerol 3-phosphate (lysophosphatidic acid or LPA). Third, the enzyme 1-acyl-sn-glycerol-3-phosphate acyltransferase converts LPA into phosphatidic acid (PA or 1,2-diacyl-sn-glycerol 3-phosphate) by esterifying an acyl-group to the sn-2 position of the glycerol backbone. PA is then transferred to the inner mitochondrial membrane to continue cardiolipin synthesis. Fourth, magnesium-dependent phosphatidate cytidylyltransferase catalyzes the conversion of PA into CDP-diacylglycerol. Fifth, CDP-diacylglycerol--glycerol-3-phosphate 3-phosphatidyltransferase synthesizes phosphatidylglycerophosphate (PGP). Sixth, phosphatidylglycerophosphatase and protein-tyrosine phosphatase dephosphorylates PGP to form phosphatidylglycerol (PG). Last, cardiolipin synthase catalyzes the synthesis of cardiolipin by transferring a phosphatidyl group from a second CDP-diacylglycerol to PG. It requires a divalent metal cation cofactor.

Steps:
1. NADH + Dihydroxyacetone phosphate + Hydrogen Ion => NAD + Glycerol 3-phosphate; enzyme: Glycerol-3-phosphate dehydrogenase [NAD(+)], cytoplasmic (Gpd1l)
2. Palmityl-CoA + Glycerol 3-phosphate => Coenzyme A + LPA(16:0/0:0); enzyme: Glycerol-3-phosphate acyltransferase 2, mitochondrial (Gpat2)
3. Arachidonyl-CoA + LPA(16:0/0:0) => Coenzyme A + PA(16:0/20:4(5Z,8Z,11Z,14Z)); enzyme: 1-acylglycerol-3-phosphate O-acyltransferase 1
4. Transport: PA(16:0/20:4(5Z,8Z,11Z,14Z)) [Mitochondrial Outer Membrane] => PA(16:0/20:4(5Z,8Z,11Z,14Z)) [Mitochondrial Inner Membrane]
5. Cytidine triphosphate + PA(16:0/20:4(5Z,8Z,11Z,14Z)) => CDP-DG(16:0/20:4(5Z,8Z,11Z,14Z)) + Pyrophosphate; enzyme: Phosphatidate cytidylyltransferase (Cds2); EC 2.7.7.41
6. CDP-DG(16:0/20:4(5Z,8Z,11Z,14Z)) + Glycerol 3-phosphate => Cytidine monophosphate + PGP(16:0/20:4(5Z,8Z,11Z,14Z)); enzyme: CDP-diacylglycerol--glycerol-3-phosphate 3-phosphatidyltransferase (Pgs1); EC 2.7.8.5
7. Water + PGP(16:0/20:4(5Z,8Z,11Z,14Z)) => PG(16:0/20:4(5Z,8Z,11Z,14Z)) + Phosphate; enzyme: Phosphatidylglycerophosphatase and protein-tyrosine phosphatase 1 (Ptpmt1)
8. PG(16:0/20:4(5Z,8Z,11Z,14Z)) + CDP-DG(22:6(4Z,7Z,10Z,13Z,16Z,19Z)/22:6(4Z,7Z,10Z,13Z,16Z,19Z)) => CL(16:0/20:4(5Z,8Z,11Z,14Z)/22:6(4Z,7Z,10Z,13Z,16Z,19Z)/22:6(4Z,7Z,10Z,13Z,16Z,19Z)) + Cytidine monophosphate; enzyme: Cardiolipin synthase (CMP-forming) (Crls1)

Linked pathways:
Glycolysis via Dihydroxyacetone phosphate

Proteins:
Phosphatidate cytidylyltransferase (Cds2, G3V8W2); Phosphatidylglycerophosphatase and protein-tyrosine phosphatase 1 (Ptpmt1, G3V7B6); CDP-diacylglycerol--glycerol-3-phosphate 3-phosphatidyltransferase (Pgs1, D4A5W8); Cardiolipin synthase (CMP-forming) (Crls1, Q5U2V5); Glycerol-3-phosphate dehydrogenase [NAD(+)] (Gpd1l, D3ZAP9); Glycerol-3-phosphate acyltransferase 2, mitochondrial (Gpat2, D3ZI76); 1-acylglycerol-3-phosphate O-acyltransferase 1

Metabolites:
Arachidonyl-CoA; CDP-DG(16:0/20:4(5Z,8Z,11Z,14Z)); CDP-DG(22:6(4Z,7Z,10Z,13Z,16Z,19Z)/22:6(4Z,7Z,10Z,13Z,16Z,19Z)); CL(16:0/20:4(5Z,8Z,11Z,14Z)/22:6(4Z,7Z,10Z,13Z,16Z,19Z)/22:6(4Z,7Z,10Z,13Z,16Z,19Z)); Coenzyme A; Cytidine monophosphate; Cytidine triphosphate; Dihydroxyacetone phosphate; Glycerol 3-phosphate; Hydrogen Ion; LPA(16:0/0:0); NAD; NADH; PA(16:0/20:4(5Z,8Z,11Z,14Z)); PG(16:0/20:4(5Z,8Z,11Z,14Z)); PGP(16:0/20:4(5Z,8Z,11Z,14Z)); Palmityl-CoA; Phosphate; Pyrophosphate; Water